# Cardiolipin Biosynthesis CL(i-12:0/14:0/i-17:0/a-21:0) (SMP0310333)

Organism: Mus musculus
Category: Metabolite Pathway / Metabolic

## Description
Cardiolipin (CL) is an important component of the inner mitochondrial membrane where it constitutes about 20% of the total lipid composition. It is essential for the optimal function of numerous enzymes that are involved in mitochondrial energy metabolism (Wikipedia). Cardiolipin biosynthesis occurs mainly in the mitochondria, but there also exists an alternative synthesis route for CDP-diacylglycerol that takes place in the endoplasmic reticulum. This second route may supplement this pathway. All membrane-localized enzymes are coloured dark green in the image. First, dihydroxyacetone phosphate (or glycerone phosphate) from glycolysis is used by the cytosolic enzyme glycerol-3-phosphate dehydrogenase [NAD(+)] to synthesize sn-glycerol 3-phosphate. Second, the mitochondrial outer membrane enzyme glycerol-3-phosphate acyltransferase esterifies an acyl-group to the sn-1 position of sn-glycerol 3-phosphate to form 1-acyl-sn-glycerol 3-phosphate (lysophosphatidic acid or LPA). Third, the enzyme 1-acyl-sn-glycerol-3-phosphate acyltransferase converts LPA into phosphatidic acid (PA or 1,2-diacyl-sn-glycerol 3-phosphate) by esterifying an acyl-group to the sn-2 position of the glycerol backbone. PA is then transferred to the inner mitochondrial membrane to continue cardiolipin synthesis. Fourth, magnesium-dependent phosphatidate cytidylyltransferase catalyzes the conversion of PA into CDP-diacylglycerol. Fifth, CDP-diacylglycerol--glycerol-3-phosphate 3-phosphatidyltransferase synthesizes phosphatidylglycerophosphate (PGP). Sixth, phosphatidylglycerophosphatase and protein-tyrosine phosphatase dephosphorylates PGP to form phosphatidylglycerol (PG). Last, cardiolipin synthase catalyzes the synthesis of cardiolipin by transferring a phosphatidyl group from a second CDP-diacylglycerol to PG. It requires a divalent metal cation cofactor.

## References
PMID 3027100, PMID 3755721, PMID 3015943, PMID 1721057, PMID 16682971, PMID 16141072